A KEGG organism pathway
Organism: Brevundimonas vancanneytii (Prokaryotes > Bacteria > Alphaproteobacteria > Brevundimonas) (part 3 of 7)
The steps and any description are KEGG's general ones. This genome's genes are matched to them by orthology.

Reaction sequence 29
(4) Acetyl-[acyl-carrier protein] + Malonyl-[acyl-carrier protein] <=> Acetoacetyl-[acp]. Reaction R04355 (fabB, fabF), as in step 1 of reaction sequence 1.
* Alternative to steps 3-4: Acetyl-CoA + Malonyl-[acyl-carrier protein] <=> Acetoacetyl-[acp]. Acetyl-CoA + Malonyl-[acyl-carrier protein] <=> Acetoacetyl-[acp] + CoA + CO2 (R10707, EC 2.3.1.180). Catalysed by 3-oxoacyl-[acyl-carrier-protein] synthase III: pqsD (NCTC9239_00399), fabH_3 (NCTC9239_01741).

Reaction sequence 30
(1) Octanoyl-[acp] <=> [Lipoyl-carrier protein E2]-N6-octanoyl-L-lysine. Octanoyl-[acp] + Lipoyl-carrier protein E2 <=> [Lipoyl-carrier protein E2]-N6-octanoyl-L-lysine + Acyl-carrier protein (R12427, EC 2.3.1.181). Catalysed by lipoyl(octanoyl) transferase: lipB (NCTC9239_02169).
(2) [Lipoyl-carrier protein E2]-N6-octanoyl-L-lysine <=> Enzyme N6-(dihydrolipoyl)lysine. [Lipoyl-carrier protein E2]-N6-octanoyl-L-lysine + [Fe-S] cluster scaffold protein carrying a [4Fe-4S]2+ cluster + 2 S-Adenosyl-L-methionine + 2 Reduced [2Fe-2S] ferredoxin + 8 H+ <=> Enzyme N6-(dihydrolipoyl)lysine + [Fe-S] cluster scaffold protein + 2 Hydrogen sulfide + 4 Fe2+ + 2 L-Methionine + 2 5'-Deoxyadenosine + 2 Oxidized [2Fe-2S] ferredoxin (R12423, EC 2.8.1.8). Catalysed by lipoyl synthase: lipA (NCTC9239_01614).
(3) From the substrate of step 1: Octanoyl-[acp] <=> [Glycine cleavage system H]-N6-octanoyl-L-lysine. Octanoyl-[acp] + Glycine cleavage system H <=> [Glycine cleavage system H]-N6-octanoyl-L-lysine + Acyl-carrier protein (R12428, EC 2.3.1.181). Catalysed by lipoyl(octanoyl) transferase: lipB.
(4) [Glycine cleavage system H]-N6-octanoyl-L-lysine <=> Dihydrolipoylprotein. [Glycine cleavage system H]-N6-octanoyl-L-lysine + [Fe-S] cluster scaffold protein carrying a [4Fe-4S]2+ cluster + 2 S-Adenosyl-L-methionine + 2 Reduced [2Fe-2S] ferredoxin + 8 H+ <=> Dihydrolipoylprotein + [Fe-S] cluster scaffold protein + 2 Hydrogen sulfide + 4 Fe2+ + 2 L-Methionine + 2 5'-Deoxyadenosine + 2 Oxidized [2Fe-2S] ferredoxin (R12424, EC 2.8.1.8). Catalysed by lipoyl synthase: lipA.

Reaction sequence 31
(1) D-Fructose 6-phosphate <=> D-Glucosamine 6-phosphate. L-Glutamine + D-Fructose 6-phosphate <=> L-Glutamate + D-Glucosamine 6-phosphate (R00768, EC 2.6.1.16). Catalysed by glutamine---fructose-6-phosphate transaminase (isomerizing): glmS (NCTC9239_03456).
(2) D-Glucosamine 6-phosphate <=> alpha-D-Glucosamine 1-phosphate. alpha-D-Glucosamine 1-phosphate <=> D-Glucosamine 6-phosphate (R02060, EC 5.4.2.10). Catalysed by phosphoglucosamine mutase: glmM (NCTC9239_03457).
(3) alpha-D-Glucosamine 1-phosphate <=> N-Acetyl-alpha-D-glucosamine 1-phosphate. Acetyl-CoA + alpha-D-Glucosamine 1-phosphate <=> CoA + N-Acetyl-alpha-D-glucosamine 1-phosphate (R05332, EC 2.3.1.157). Catalysed by bifunctional UDP-N-acetylglucosamine pyrophosphorylase / glucosamine-1-phosphate N-acetyltransferase: glmU (NCTC9239_01763).
(4) N-Acetyl-alpha-D-glucosamine 1-phosphate <=> UDP-N-acetyl-alpha-D-glucosamine. UTP + N-Acetyl-alpha-D-glucosamine 1-phosphate <=> Diphosphate + UDP-N-acetyl-alpha-D-glucosamine (R00416, EC 2.7.7.23). Catalysed by bifunctional UDP-N-acetylglucosamine pyrophosphorylase / glucosamine-1-phosphate N-acetyltransferase: glmU.

Reaction sequence 32
(1) L-Glutamate <=> L-Glutamyl 5-phosphate. ATP + L-Glutamate <=> ADP + L-Glutamyl 5-phosphate (R00239, EC 2.7.2.11). Catalysed by glutamate 5-kinase: proB (NCTC9239_03082).
(2) L-Glutamyl 5-phosphate <=> L-Glutamate 5-semialdehyde. L-Glutamate 5-semialdehyde + Orthophosphate + NADP+ <=> L-Glutamyl 5-phosphate + NADPH + H+ (R03313, EC 1.2.1.41). Catalysed by glutamate-5-semialdehyde dehydrogenase: proA (NCTC9239_03083).
(3) L-Glutamate 5-semialdehyde <=> (S)-1-Pyrroline-5-carboxylate. L-Glutamate 5-semialdehyde <=> (S)-1-Pyrroline-5-carboxylate + H2O (R03314). Non-enzymatic.
(4) (S)-1-Pyrroline-5-carboxylate <=> L-Proline. L-Proline + NADP+ <=> (S)-1-Pyrroline-5-carboxylate + NADPH + H+ (R01251, EC 1.5.1.2). Catalysed by pyrroline-5-carboxylate reductase: proC (NCTC9239_02413).

Reaction sequence 33
(1) Propanoyl-CoA <=> (S)-Methylmalonyl-CoA. ATP + Propanoyl-CoA + HCO3- <=> ADP + Orthophosphate + (S)-Methylmalonyl-CoA (R01859, EC 6.4.1.3). Catalysed by propionyl-CoA carboxylase alpha subunit: accA1_1 (NCTC9239_00980); propionyl-CoA carboxylase beta subunit: accD5 (NCTC9239_00979).
(2) (S)-Methylmalonyl-CoA <=> (R)-Methylmalonyl-CoA. (R)-Methylmalonyl-CoA <=> (S)-Methylmalonyl-CoA (R02765, EC 5.1.99.1). Catalysed by methylmalonyl-CoA/ethylmalonyl-CoA epimerase: NCTC9239_00983.
(3) (R)-Methylmalonyl-CoA <=> Succinyl-CoA (R00833, EC 5.4.99.2). Catalysed by methylmalonyl-CoA mutase: mutA (NCTC9239_00981), mutB (NCTC9239_00982).

Reaction sequence 34
(1) alpha-D-Glucose <=> alpha-D-Glucose 6-phosphate. ATP + alpha-D-Glucose <=> ADP + alpha-D-Glucose 6-phosphate (R01786, EC 2.7.1.2). Catalysed by glucokinase: glk (NCTC9239_00347).
(2) alpha-D-Glucose 6-phosphate <=> D-Glucose 1-phosphate. D-Glucose 1-phosphate <=> alpha-D-Glucose 6-phosphate (R00959, EC 5.4.2.2). Catalysed by phosphomannomutase / phosphoglucomutase: algC (NCTC9239_03460).
(3) D-Glucose 1-phosphate <=> UDP-glucose. UTP + D-Glucose 1-phosphate <=> Diphosphate + UDP-glucose (R00289, EC 2.7.7.9). Catalysed by UTP--glucose-1-phosphate uridylyltransferase: gtaB (NCTC9239_03455).

Reaction sequence 35
(1) Carbamoyl phosphate + L-Ornithine <=> L-Citrulline. Carbamoyl phosphate + L-Ornithine <=> Orthophosphate + L-Citrulline (R01398, EC 2.1.3.3). Catalysed by ornithine carbamoyltransferase: argF (NCTC9239_00065).
(2) L-Citrulline + L-Aspartate <=> N-(L-Arginino)succinate. ATP + L-Citrulline + L-Aspartate <=> AMP + Diphosphate + N-(L-Arginino)succinate (R01954, EC 6.3.4.5). Catalysed by argininosuccinate synthase: argG (NCTC9239_03247).
(3) N-(L-Arginino)succinate <=> L-Arginine + Fumarate. N-(L-Arginino)succinate <=> Fumarate + L-Arginine (R01086, EC 4.3.2.1). Catalysed by argininosuccinate lyase: argH (NCTC9239_00252).

Reaction sequence 36
(1) L-Serine <=> O-Acetyl-L-serine. L-Serine + Acetyl-CoA <=> O-Acetyl-L-serine + CoA (R00586, EC 2.3.1.30). Catalysed by serine O-acetyltransferase: cysE (NCTC9239_02012).
(2) O-Acetyl-L-serine + Hydrogen sulfide <=> L-Cysteine. O-Acetyl-L-serine + Hydrogen sulfide <=> L-Cysteine + Acetate (R00897, EC 2.5.1.47). Catalysed by cysteine synthase: cysK (NCTC9239_01600), cysK1 (NCTC9239_02445).

Reaction sequence 37 (genes listed for only part of it)
(1) Dimethylallyl diphosphate + Isopentenyl diphosphate <=> Geranyl diphosphate. Dimethylallyl diphosphate + Isopentenyl diphosphate <=> Diphosphate + Geranyl diphosphate (R01658, EC 2.5.1.1). Catalysed by farnesyl diphosphate synthase: NCTC9239_02379.
(2) Geranyl diphosphate + Isopentenyl diphosphate <=> trans,trans-Farnesyl diphosphate. Geranyl diphosphate + Isopentenyl diphosphate <=> Diphosphate + trans,trans-Farnesyl diphosphate (R02003, EC 2.5.1.10). Catalysed by farnesyl diphosphate synthase: NCTC9239_02379.
(3) trans,trans-Farnesyl diphosphate + Isopentenyl diphosphate <=> Geranylgeranyl diphosphate. Reaction R02061. No gene is listed for this step.

Reaction sequence 38
(1) L-Glutamate <=> gamma-L-Glutamyl-L-cysteine. ATP + L-Glutamate + L-Cysteine <=> ADP + Orthophosphate + gamma-L-Glutamyl-L-cysteine (R00894, EC 6.3.2.2). Catalysed by glutamate---cysteine ligase: gshA (NCTC9239_02762).
(2) gamma-L-Glutamyl-L-cysteine <=> Glutathione. ATP + gamma-L-Glutamyl-L-cysteine + Glycine <=> ADP + Orthophosphate + Glutathione (R00497, EC 6.3.2.3). Catalysed by glutathione synthase: gshB (NCTC9239_03336).

Reaction sequence 39
(1) (S)-Malate <=> Pyruvate + CO2. (S)-Malate + NADP+ <=> Pyruvate + CO2 + NADPH + H+ (R00216, EC 1.1.1.40). Catalysed by malate dehydrogenase (oxaloacetate-decarboxylating)(NADP+): tme (NCTC9239_03342).
(2) Pyruvate <=> Phosphoenolpyruvate. ATP + Pyruvate + Orthophosphate <=> AMP + Phosphoenolpyruvate + Diphosphate (R00206, EC 2.7.9.1). Catalysed by pyruvate, orthophosphate dikinase: ppdK (NCTC9239_00688).

Reaction sequence 40
(1) L-Proline <=> (S)-1-Pyrroline-5-carboxylate. L-Proline + Quinone <=> (S)-1-Pyrroline-5-carboxylate + Hydroquinone (R01253, EC 1.5.5.2). Catalysed by RHH-type transcriptional regulator, proline utilization regulon repressor / proline dehydrogenase / delta 1-pyrroline-5-carboxylate dehydrogenase: putA (NCTC9239_02838).
(2) (S)-1-Pyrroline-5-carboxylate <=> L-Glutamate 5-semialdehyde. L-Glutamate 5-semialdehyde <=> (S)-1-Pyrroline-5-carboxylate + H2O (R03314). Non-enzymatic.
(3) L-Glutamate 5-semialdehyde <=> L-Glutamate. L-Glutamate 5-semialdehyde + NADP+ + H2O <=> L-Glutamate + NADPH + H+ (R13148, EC 1.2.1.88). Catalysed by RHH-type transcriptional regulator, proline utilization regulon repressor / proline dehydrogenase / delta 1-pyrroline-5-carboxylate dehydrogenase: putA.

Reaction sequence 41
(1) UDP-glucose <=> UDP-glucuronate. UDP-glucose + H2O + 2 NAD+ <=> UDP-glucuronate + 2 NADH + 2 H+ (R00286, EC 1.1.1.22). Catalysed by UDPglucose 6-dehydrogenase: tuaD (NCTC9239_02795).
(2) UDP-glucuronate <=> UDP-D-galacturonate (R01385, EC 5.1.3.6). Catalysed by UDP-glucuronate 4-epimerase: rffG_2 (NCTC9239_03093).

Reaction sequence 42
(1) Pyruvate <=> (S)-2-Acetolactate. (S)-2-Acetolactate + CO2 <=> 2 Pyruvate (R00226, EC 2.2.1.6). Catalysed by acetolactate synthase I/II/III large subunit: ilvG_1 (NCTC9239_00289), ilvG_2 (NCTC9239_03071).
(2) (S)-2-Acetolactate <=> 3-Hydroxy-3-methyl-2-oxobutanoic acid (R05071, EC 1.1.1.86). Catalysed by ketol-acid reductoisomerase: ilvC (NCTC9239_03070).
(3) 3-Hydroxy-3-methyl-2-oxobutanoic acid => (R)-2,3-Dihydroxy-3-methylbutanoate. (R)-2,3-Dihydroxy-3-methylbutanoate + NADP+ <=> 3-Hydroxy-3-methyl-2-oxobutanoic acid + NADPH + H+ (R04440, EC 1.1.1.86). Catalysed by ketol-acid reductoisomerase: ilvC.
* Alternative to steps 2-3: (S)-2-Acetolactate => (R)-2,3-Dihydroxy-3-methylbutanoate. (R)-2,3-Dihydroxy-3-methylbutanoate + NADP+ <=> (S)-2-Acetolactate + NADPH + H+ (R04439, EC 1.1.1.86). Catalysed by ketol-acid reductoisomerase: ilvC.
(4) (R)-2,3-Dihydroxy-3-methylbutanoate <=> 3-Methyl-2-oxobutanoic acid. (R)-2,3-Dihydroxy-3-methylbutanoate <=> 3-Methyl-2-oxobutanoic acid + H2O (R04441, EC 4.2.1.9). Catalysed by dihydroxy-acid dehydratase: ilvD_2 (NCTC9239_03069).
(5) 3-Methyl-2-oxobutanoic acid <=> L-Valine. L-Valine + 2-Oxoglutarate <=> 3-Methyl-2-oxobutanoic acid + L-Glutamate (R01214, EC 2.6.1.42). Catalysed by branched-chain amino acid aminotransferase: ilvE_1, ilvE_2.
(6) New starting compound: 2-Oxobutanoate <=> (S)-2-Aceto-2-hydroxybutanoate. Pyruvate + 2-Oxobutanoate <=> (S)-2-Aceto-2-hydroxybutanoate + CO2 (R08648, EC 2.2.1.6). Catalysed by acetolactate synthase I/II/III large subunit: ilvG_1, ilvG_2.
(7) (S)-2-Aceto-2-hydroxybutanoate <=> (R)-3-Hydroxy-3-methyl-2-oxopentanoate (R05069, EC 1.1.1.86). Catalysed by ketol-acid reductoisomerase: ilvC.
(8) (R)-3-Hydroxy-3-methyl-2-oxopentanoate => (R)-2,3-Dihydroxy-3-methylpentanoate. (R)-2,3-Dihydroxy-3-methylpentanoate + NADP+ <=> (R)-3-Hydroxy-3-methyl-2-oxopentanoate + NADPH + H+ (R05068, EC 1.1.1.86). Catalysed by ketol-acid reductoisomerase: ilvC.
(9) (R)-2,3-Dihydroxy-3-methylpentanoate <=> (S)-3-Methyl-2-oxopentanoic acid. (R)-2,3-Dihydroxy-3-methylpentanoate <=> (S)-3-Methyl-2-oxopentanoic acid + H2O (R05070, EC 4.2.1.9). Catalysed by dihydroxy-acid dehydratase: ilvD_2.
(10) (S)-3-Methyl-2-oxopentanoic acid <=> L-Isoleucine. L-Isoleucine + 2-Oxoglutarate <=> (S)-3-Methyl-2-oxopentanoic acid + L-Glutamate (R02199, EC 2.6.1.42). Catalysed by branched-chain amino acid aminotransferase: ilvE_1, ilvE_2.

Reaction sequence 43 (genes listed for only part of it)
(1) beta-D-Glucose 6-phosphate <=> D-Glucono-1,5-lactone 6-phosphate. Reaction R02736 (zwf), as in step 1 of reaction sequence 25. Alternatively: beta-D-Glucose 6-phosphate + NAD+ <=> D-Glucono-1,5-lactone 6-phosphate + NADH + H+ (R10907, EC 1.1.1.363). Catalysed by glucose-6-phosphate 1-dehydrogenase: zwf.
(2) D-Glucono-1,5-lactone 6-phosphate <=> 6-Phospho-D-gluconate. Reaction R02035 (pgl), as in step 2 of reaction sequence 25.
(3) 6-Phospho-D-gluconate <=> D-Ribulose 5-phosphate. Reaction R01528 or R10221. No gene is listed for this step.
(4) D-Ribulose 5-phosphate <=> D-Xylulose 5-phosphate. Reaction R01529 (rpe), as in step 4 of reaction sequence 21.
(5) From the product of step 3: D-Ribulose 5-phosphate <=> D-Ribose 5-phosphate. Reaction R01056 (rpiA), as in step 5 of reaction sequence 21.
(6) D-Ribose 5-phosphate + D-Xylulose 5-phosphate <=> Sedoheptulose 7-phosphate + D-Glyceraldehyde 3-phosphate. Reaction R01641 (tktA), as in step 3 of reaction sequence 21.
(7) Sedoheptulose 7-phosphate + D-Glyceraldehyde 3-phosphate <=> D-Erythrose 4-phosphate + D-Fructose 6-phosphate. Reaction R08575 (tal), as in step 2 of reaction sequence 21.
(8) D-Erythrose 4-phosphate + D-Xylulose 5-phosphate <=> D-Fructose 6-phosphate + D-Glyceraldehyde 3-phosphate. Reaction R01067 (tktA), as in step 1 of reaction sequence 21.
(9) D-Fructose 6-phosphate <=> alpha-D-Glucose 6-phosphate. alpha-D-Glucose 6-phosphate <=> D-Fructose 6-phosphate (R13199, EC 5.3.1.9). Catalysed by glucose-6-phosphate isomerase: pgi (NCTC9239_03379).
(10) alpha-D-Glucose 6-phosphate <=> beta-D-Glucose 6-phosphate (R02739, EC 5.3.1.9). Catalysed by glucose-6-phosphate isomerase: pgi.

Reaction sequence 44 (genes listed for only part of it)
(1) UDP-N-acetyl-alpha-D-glucosamine <=> UDP-3-O-(3-hydroxytetradecanoyl)-N-acetylglucosamine. (3R)-3-Hydroxytetradecanoyl-[acyl-carrier protein] + UDP-N-acetyl-alpha-D-glucosamine <=> Acyl-carrier protein + UDP-3-O-(3-hydroxytetradecanoyl)-N-acetylglucosamine (R04567, EC 2.3.1.129). Catalysed by UDP-N-acetylglucosamine acyltransferase: lpxA (NCTC9239_01870).
(2) UDP-3-O-(3-hydroxytetradecanoyl)-N-acetylglucosamine <=> UDP-3-O-(3-hydroxytetradecanoyl)-D-glucosamine. UDP-3-O-(3-hydroxytetradecanoyl)-N-acetylglucosamine + H2O <=> UDP-3-O-(3-hydroxytetradecanoyl)-D-glucosamine + Acetate (R04587, EC 3.5.1.108). Catalysed by UDP-3-O-[3-hydroxymyristoyl] N-acetylglucosamine deacetylase: lpxC (NCTC9239_02420).
(3) UDP-3-O-(3-hydroxytetradecanoyl)-D-glucosamine <=> UDP-2,3-bis(3-hydroxytetradecanoyl)glucosamine. UDP-3-O-(3-hydroxytetradecanoyl)-D-glucosamine + (3R)-3-Hydroxytetradecanoyl-[acyl-carrier protein] <=> UDP-2,3-bis(3-hydroxytetradecanoyl)glucosamine + Acyl-carrier protein (R04550, EC 2.3.1.191). Catalysed by UDP-3-O-[3-hydroxymyristoyl] glucosamine N-acyltransferase: lpxD (NCTC9239_01872).
(4) UDP-2,3-bis(3-hydroxytetradecanoyl)glucosamine <=> Lipid X. UDP-2,3-bis(3-hydroxytetradecanoyl)glucosamine + H2O <=> UMP + Lipid X (R04549, EC 3.6.1.54). Catalysed by UDP-2,3-diacylglucosamine hydrolase: NCTC9239_01869.
(5) UDP-2,3-bis(3-hydroxytetradecanoyl)glucosamine + Lipid X <=> Lipid A disaccharide. UDP-2,3-bis(3-hydroxytetradecanoyl)glucosamine + Lipid X <=> UDP + Lipid A disaccharide (R04606, EC 2.4.1.182). Catalysed by lipid-A-disaccharide synthase: lpxB (NCTC9239_01868).
(6) Lipid A disaccharide <=> 2,3,2'3'-Tetrakis(3-hydroxytetradecanoyl)-D-glucosaminyl-1,6-beta-D-glucosamine 1,4'-bisphosphate. ATP + Lipid A disaccharide <=> ADP + 2,3,2'3'-Tetrakis(3-hydroxytetradecanoyl)-D-glucosaminyl-1,6-beta-D-glucosamine 1,4'-bisphosphate (R04657, EC 2.7.1.130). Catalysed by tetraacyldisaccharide 4'-kinase: lpxK (NCTC9239_00790).
(7) 2,3,2'3'-Tetrakis(3-hydroxytetradecanoyl)-D-glucosaminyl-1,6-beta-D-glucosamine 1,4'-bisphosphate <=> 3-Deoxy-D-manno-octulosonyl-lipid IV(A). 2,3,2'3'-Tetrakis(3-hydroxytetradecanoyl)-D-glucosaminyl-1,6-beta-D-glucosamine 1,4'-bisphosphate + CMP-3-deoxy-D-manno-octulosonate <=> 3-Deoxy-D-manno-octulosonyl-lipid IV(A) + CMP (R04658, EC 2.4.99.12). Catalysed by 3-deoxy-D-manno-octulosonic-acid transferase: waaA (NCTC9239_00791).
(8) 3-Deoxy-D-manno-octulosonyl-lipid IV(A) <=> KDO2-lipid IVA. 3-Deoxy-D-manno-octulosonyl-lipid IV(A) + CMP-3-deoxy-D-manno-octulosonate <=> KDO2-lipid IVA + CMP (R05074, EC 2.4.99.13). Catalysed by 3-deoxy-D-manno-octulosonic-acid transferase: waaA.
(9) KDO2-lipid IVA <=> Lauroyl-KDO2-lipid IV(A). Dodecanoyl-[acyl-carrier protein] + KDO2-lipid IVA <=> Lauroyl-KDO2-lipid IV(A) + Acyl-carrier protein (R05146, EC 2.3.1.241). Catalysed by Kdo2-lipid IVA lauroyltransferase/acyltransferase: htrB (NCTC9239_00584).
(10) Lauroyl-KDO2-lipid IV(A) <=> KDO2-lipid A. Reaction R05075. No gene is listed for this step.

Reaction sequence 45 (genes listed for only part of it)
(1) L-Aspartate <=> 4-Phospho-L-aspartate. Reaction R00480 (lysC_2), as in step 1 of reaction sequence 7.
(2) 4-Phospho-L-aspartate <=> L-Aspartate 4-semialdehyde. Reaction R02291 (asd2), as in step 2 of reaction sequence 7.
(3) L-Aspartate 4-semialdehyde <=> L-Homoserine. Reaction R01773 (lysC_1), as in step 3 of reaction sequence 15. Alternatively: Reaction R01775 (lysC_1), as in step 3 of reaction sequence 15.
(4) L-Homoserine <=> O-Succinyl-L-homoserine. Succinyl-CoA + L-Homoserine <=> CoA + O-Succinyl-L-homoserine (R01777, EC 2.3.1.46). Catalysed by homoserine O-acetyltransferase/O-succinyltransferase: metX (NCTC9239_02660).
(5) O-Succinyl-L-homoserine <=> L-Cystathionine. O-Succinyl-L-homoserine + L-Cysteine <=> L-Cystathionine + Succinate (R03260, EC 2.5.1.48). Catalysed by cystathionine gamma-synthase: metB (NCTC9239_02661).
(6) From the product of step 3: L-Homoserine <=> O-Phospho-L-homoserine. Reaction R01771 (thrB), as in step 4 of reaction sequence 15.
(7) O-Phospho-L-homoserine <=> L-Cystathionine. Reaction R13363. No gene is listed for this step.
(8) L-Cystathionine <=> L-Homocysteine. Reaction R01286. No gene is listed for this step.
(9) L-Homocysteine <=> L-Methionine. 5-Methyltetrahydrofolate + L-Homocysteine <=> Tetrahydrofolate + L-Methionine (R00946, EC 2.1.1.13). Catalysed by 5-methyltetrahydrofolate--homocysteine methyltransferase: metH_1 (NCTC9239_01828), metH_3 (NCTC9239_01830). Alternatively: 5-Methyltetrahydropteroyltri-L-glutamate + L-Homocysteine <=> Tetrahydropteroyltri-L-glutamate + L-Methionine (R04405, EC 2.1.1.14). Catalysed by 5-methyltetrahydropteroyltriglutamate--homocysteine methyltransferase: xecA1 (NCTC9239_01976).

Reaction sequence 46 (genes listed for only part of it)
(1) L-Glutamate <=> L-Glutamyl-tRNA(Glu). tRNA(Glu) + L-Glutamate + ATP <=> L-Glutamyl-tRNA(Glu) + Diphosphate + AMP (R05578, EC 6.1.1.17). Catalysed by glutamyl-tRNA synthetase: gltX_2 (NCTC9239_01436), gltX_3 (NCTC9239_01924).
(2) L-Glutamyl-tRNA(Glu) <=> (S)-4-Amino-5-oxopentanoate. Reaction R04109. No gene is listed for this step.
(3) (S)-4-Amino-5-oxopentanoate <=> 5-Aminolevulinate. Reaction R02272. No gene is listed for this step.
(4) 5-Aminolevulinate <=> Porphobilinogen. 2 5-Aminolevulinate <=> Porphobilinogen + 2 H2O (R00036, EC 4.2.1.24). Catalysed by porphobilinogen synthase: hemB (NCTC9239_01212).
(5) Porphobilinogen <=> Hydroxymethylbilane. 4 Porphobilinogen + H2O <=> Hydroxymethylbilane + 4 Ammonia (R00084, EC 2.5.1.61). Catalysed by hydroxymethylbilane synthase: hemC (NCTC9239_03208).
(6) Hydroxymethylbilane <=> Uroporphyrinogen III. Hydroxymethylbilane <=> Uroporphyrinogen III + H2O (R03165, EC 4.2.1.75). Catalysed by uroporphyrinogen-III synthase: NCTC9239_03209.
(7) Uroporphyrinogen III <=> Coproporphyrinogen III. Uroporphyrinogen III <=> Coproporphyrinogen III + 4 CO2 (R03197, EC 4.1.1.37). Catalysed by uroporphyrinogen decarboxylase: hemE (NCTC9239_03290).
(8) Coproporphyrinogen III <=> Protoporphyrinogen IX. Coproporphyrinogen III + Oxygen <=> Protoporphyrinogen IX + 2 CO2 + 2 H2O (R03220, EC 1.3.3.3). Catalysed by coproporphyrinogen III oxidase: hemF (NCTC9239_00997). Alternatively: Coproporphyrinogen III + 2 S-Adenosyl-L-methionine <=> Protoporphyrinogen IX + 2 CO2 + 2 L-Methionine + 2 5'-Deoxyadenosine (R06895, EC 1.3.98.3). Catalysed by oxygen-independent coproporphyrinogen III oxidase: hemN_1 (NCTC9239_01365).
(9) Protoporphyrinogen IX <=> Protoporphyrin. Protoporphyrinogen IX + 3 Acceptor <=> Protoporphyrin + 3 Reduced acceptor (R12605, EC 1.3.99.-). Catalysed by protoporphyrinogen IX oxidase: NCTC9239_03288.
(10) Protoporphyrin <=> Heme. Protoporphyrin + Fe2+ <=> Heme + 2 H+ (R00310, EC 4.98.1.1). Catalysed by protoporphyrin/coproporphyrin ferrochelatase: hemH (NCTC9239_03289).

Reaction sequence 47 (genes listed for only part of it)
(1) Cob(II)yrinate a,c diamide <=> Adenosyl cobyrinate a,c diamide. 2 ATP + 2 Cob(II)yrinate a,c diamide + [Reduced NADPH---hemoprotein reductase] <=> 2 Triphosphate + 2 Adenosyl cobyrinate a,c diamide + [Oxidized NADPH---hemoprotein reductase] (R12184, EC 2.5.1.17). Catalysed by cob(I)alamin adenosyltransferase: NCTC9239_00184; cob(I)alamin adenosyltransferase: cobO (NCTC9239_00641).
(2) Adenosyl cobyrinate a,c diamide <=> Adenosyl cobyrinate hexaamide. Adenosyl cobyrinate a,c diamide + 4 L-Glutamine + 4 ATP + 4 H2O <=> Adenosyl cobyrinate hexaamide + 4 L-Glutamate + 4 Orthophosphate + 4 ADP (R05225, EC 6.3.5.10). Catalysed by adenosylcobyric acid synthase: cobQ (NCTC9239_00637).
(3) Adenosyl cobyrinate hexaamide <=> Adenosyl cobinamide. ATP + Adenosyl cobyrinate hexaamide + (R)-1-Aminopropan-2-ol <=> ADP + Orthophosphate + Adenosyl cobinamide (R07302, EC 6.3.1.10). Catalysed by cobalamin biosynthesis protein CobC: hisC (NCTC9239_00633); adenosylcobinamide-phosphate synthase: NCTC9239_00636.
(4) Adenosyl cobinamide <=> Adenosyl cobinamide phosphate. Adenosyl cobinamide + ATP <=> Adenosyl cobinamide phosphate + ADP (R05221, EC 2.7.1.156). Catalysed by adenosylcobinamide kinase / adenosylcobinamide-phosphate guanylyltransferase: cobP (NCTC9239_00630). Alternatively: Adenosyl cobinamide + GTP <=> Adenosyl cobinamide phosphate + GDP (R06558, EC 2.7.1.156). Catalysed by adenosylcobinamide kinase / adenosylcobinamide-phosphate guanylyltransferase: cobP.
* Alternative to steps 3-4: Adenosyl cobyrinate hexaamide <=> Adenosyl cobinamide phosphate. Adenosyl cobyrinate hexaamide + D-1-Aminopropan-2-ol O-phosphate + ATP <=> Adenosyl cobinamide phosphate + ADP + Orthophosphate (R06529, EC 6.3.1.10). Catalysed by cobalamin biosynthesis protein CobC: hisC; adenosylcobinamide-phosphate synthase: NCTC9239_00636.
(5) Adenosyl cobinamide phosphate <=> Adenosine-GDP-cobinamide. Adenosyl cobinamide phosphate + GTP <=> Adenosine-GDP-cobinamide + Diphosphate (R05222, EC 2.7.7.62). Catalysed by adenosylcobinamide kinase / adenosylcobinamide-phosphate guanylyltransferase: cobP.
(6) New starting compound: Dimethylbenzimidazole <=> N1-(5-Phospho-alpha-D-ribosyl)-5,6-dimethylbenzimidazole. Nicotinate D-ribonucleotide + Dimethylbenzimidazole <=> Nicotinate + N1-(5-Phospho-alpha-D-ribosyl)-5,6-dimethylbenzimidazole + H+ (R04148, EC 2.4.2.21). Catalysed by nicotinate-nucleotide--dimethylbenzimidazole phosphoribosyltransferase: cobT_1 (NCTC9239_00638).
(7) N1-(5-Phospho-alpha-D-ribosyl)-5,6-dimethylbenzimidazole <=> alpha-Ribazole. Reaction R04594. No gene is listed for this step.
(8) Adenosine-GDP-cobinamide + alpha-Ribazole <=> Cobamide coenzyme. Cobamide coenzyme + GMP <=> Adenosine-GDP-cobinamide + alpha-Ribazole (R05223, EC 2.7.8.26). Catalysed by adenosylcobinamide-GDP ribazoletransferase: NCTC9239_00639.

Reaction sequence 48 (genes listed for only part of it)
(1) GTP <=> 2,5-Diamino-6-(5-phospho-D-ribosylamino)pyrimidin-4(3H)-one. GTP + 4 H2O <=> Formate + 2,5-Diamino-6-(5-phospho-D-ribosylamino)pyrimidin-4(3H)-one + 2 Orthophosphate (R00425, EC 3.5.4.25). Catalysed by 3,4-dihydroxy 2-butanone 4-phosphate synthase / GTP cyclohydrolase II: ribBA (NCTC9239_01751).
(2) 2,5-Diamino-6-(5-phospho-D-ribosylamino)pyrimidin-4(3H)-one <=> 5-Amino-6-(5'-phosphoribosylamino)uracil. 2,5-Diamino-6-(5-phospho-D-ribosylamino)pyrimidin-4(3H)-one + H2O <=> 5-Amino-6-(5'-phosphoribosylamino)uracil + Ammonia (R03459, EC 3.5.4.26). Catalysed by diaminohydroxyphosphoribosylaminopyrimidine deaminase / 5-amino-6-(5-phosphoribosylamino)uracil reductase: ribD_1 (NCTC9239_01753), ribD_2 (NCTC9239_03462).
(3) 5-Amino-6-(5'-phosphoribosylamino)uracil <=> 5-Amino-6-(5'-phospho-D-ribitylamino)uracil. 5-Amino-6-(5'-phospho-D-ribitylamino)uracil + NADP+ <=> 5-Amino-6-(5'-phosphoribosylamino)uracil + NADPH + H+ (R03458, EC 1.1.1.193). Catalysed by diaminohydroxyphosphoribosylaminopyrimidine deaminase / 5-amino-6-(5-phosphoribosylamino)uracil reductase: ribD_1, ribD_2.
(4) 5-Amino-6-(5'-phospho-D-ribitylamino)uracil <=> 5-Amino-6-(1-D-ribitylamino)uracil. Reaction R07280. No gene is listed for this step.
(5) New starting compound: D-Ribulose 5-phosphate <=> L-3,4-Dihydroxybutan-2-one 4-phosphate. D-Ribulose 5-phosphate <=> L-3,4-Dihydroxybutan-2-one 4-phosphate + Formate (R07281, EC 4.1.99.12). Catalysed by 3,4-dihydroxy 2-butanone 4-phosphate synthase / GTP cyclohydrolase II: ribBA.
(6) 5-Amino-6-(1-D-ribitylamino)uracil + L-3,4-Dihydroxybutan-2-one 4-phosphate <=> 6,7-Dimethyl-8-(D-ribityl)lumazine. 5-Amino-6-(1-D-ribitylamino)uracil + L-3,4-Dihydroxybutan-2-one 4-phosphate <=> 6,7-Dimethyl-8-(D-ribityl)lumazine + 2 H2O + Orthophosphate (R04457, EC 2.5.1.78). Catalysed by 6,7-dimethyl-8-ribityllumazine synthase: ribH1 (NCTC9239_01750).
(7) 6,7-Dimethyl-8-(D-ribityl)lumazine <=> Riboflavin. 2 6,7-Dimethyl-8-(D-ribityl)lumazine <=> Riboflavin + 5-Amino-6-(1-D-ribitylamino)uracil (R00066, EC 2.5.1.9). Catalysed by riboflavin synthase: ribE (NCTC9239_01752).
(8) Riboflavin <=> FMN. ATP + Riboflavin <=> ADP + FMN (R00549, EC 2.7.1.26). Catalysed by riboflavin kinase / FMN adenylyltransferase: ribF (NCTC9239_00562).
(9) FMN <=> FAD. ATP + FMN <=> Diphosphate + FAD (R00161, EC 2.7.7.2). Catalysed by riboflavin kinase / FMN adenylyltransferase: ribF.

Reaction sequence 49 (genes listed for only part of it)
(1) Acetyl-CoA <=> Acetoacetyl-CoA. Reaction R00238 (fadA_1, phbA_1, thlA_1, fadA_2, NCTC9239_02321, phbA_2, phbA_3, phbA_4, fadA_4), as in step 28 of reaction sequence 2.
(2) Acetoacetyl-CoA <=> (R)-3-Hydroxybutanoyl-CoA. (R)-3-Hydroxybutanoyl-CoA + NADP+ <=> Acetoacetyl-CoA + NADPH + H+ (R01977, EC 1.1.1.36). Catalysed by acetoacetyl-CoA reductase: fabG_7 (NCTC9239_02768).
(3) (R)-3-Hydroxybutanoyl-CoA <=> Crotonoyl-CoA. (R)-3-Hydroxybutanoyl-CoA <=> Crotonoyl-CoA + H2O (R03027, EC 4.2.1.55). Catalysed by 3-hydroxybutyryl-CoA dehydratase: phaJ (NCTC9239_00561).
(4) Crotonoyl-CoA <=> (2S)-Ethylmalonyl-CoA. Reaction R09291. No gene is listed for this step.
(5) (2S)-Ethylmalonyl-CoA <=> (2R)-Ethylmalonyl-CoA (R09979, EC 5.1.99.1). Catalysed by methylmalonyl-CoA/ethylmalonyl-CoA epimerase: NCTC9239_00983.
(6) (2R)-Ethylmalonyl-CoA <=> (2S)-Methylsuccinyl-CoA. Reaction R09292. No gene is listed for this step.
(7) (2S)-Methylsuccinyl-CoA <=> 2-Methylfumaryl-CoA. Reaction R09293. No gene is listed for this step.
(8) 2-Methylfumaryl-CoA <=> L-erythro-3-Methylmalyl-CoA. Reaction R05076. No gene is listed for this step.
(9) L-erythro-3-Methylmalyl-CoA <=> Propanoyl-CoA + Glyoxylate. Reaction R00934. No gene is listed for this step.
(10) Glyoxylate <=> L-Malyl-CoA. Reaction R00473. No gene is listed for this step.
(11) L-Malyl-CoA <=> (S)-Malate. Reaction R10612 (mcl2), as in step 5 of reaction sequence 13.
(12) From the product of step 9: Propanoyl-CoA <=> (S)-Methylmalonyl-CoA. Reaction R01859 (accA1_1, accD5), as in step 1 of reaction sequence 33.
(13) (S)-Methylmalonyl-CoA <=> (R)-Methylmalonyl-CoA. Reaction R02765 (NCTC9239_00983), as in step 2 of reaction sequence 33.
(14) (R)-Methylmalonyl-CoA <=> Succinyl-CoA. Reaction R00833 (mutA, mutB), as in step 3 of reaction sequence 33.

Reaction sequence 50 (genes listed for only part of it)
(1) Malonyl-[acyl-carrier protein] <=> Malonyl-[acp] methyl ester. Reaction R09543. No gene is listed for this step.
(2) Malonyl-[acp] methyl ester <=> 3-Ketoglutaryl-[acp] methyl ester. Malonyl-[acp] methyl ester + Malonyl-[acyl-carrier protein] <=> 3-Ketoglutaryl-[acp] methyl ester + CO2 + Acyl-carrier protein (R10115, EC 2.3.1.179, 2.3.1.41). Catalysed by 3-oxoacyl-[acyl-carrier-protein] synthase I: fabB; 3-oxoacyl-[acyl-carrier-protein] synthase II: fabF.
(3) 3-Ketoglutaryl-[acp] methyl ester <=> 3-Hydroxyglutaryl-[acp] methyl ester. 3-Ketoglutaryl-[acp] methyl ester + NADPH + H+ <=> 3-Hydroxyglutaryl-[acp] methyl ester + NADP+ (R10116, EC 1.1.1.100). Catalysed by 3-oxoacyl-[acyl-carrier protein] reductase: fabG_1, hdhA_4, fabG_2, fabG_5, fabG_6.
(4) 3-Hydroxyglutaryl-[acp] methyl ester <=> Enoylglutaryl-[acp] methyl ester. 3-Hydroxyglutaryl-[acp] methyl ester <=> Enoylglutaryl-[acp] methyl ester + H2O (R10117, EC 4.2.1.59). Catalysed by 3-hydroxyacyl-[acyl-carrier-protein] dehydratase: fabZ.
(5) Enoylglutaryl-[acp] methyl ester <=> Glutaryl-[acp] methyl ester. Enoylglutaryl-[acp] methyl ester + NADPH + H+ <=> Glutaryl-[acp] methyl ester + NADP+ (R10118, EC 1.3.1.10). Catalysed by enoyl-[acyl-carrier protein] reductase I: fabI.
(6) Glutaryl-[acp] methyl ester <=> 3-Ketopimeloyl-[acp] methyl ester. Glutaryl-[acp] methyl ester + Malonyl-[acyl-carrier protein] <=> 3-Ketopimeloyl-[acp] methyl ester + CO2 + Acyl-carrier protein (R10119, EC 2.3.1.179, 2.3.1.41). Catalysed by 3-oxoacyl-[acyl-carrier-protein] synthase I: fabB; 3-oxoacyl-[acyl-carrier-protein] synthase II: fabF.
(7) 3-Ketopimeloyl-[acp] methyl ester <=> 3-Hydroxypimeloyl-[acp] methyl ester. 3-Ketopimeloyl-[acp] methyl ester + NADPH + H+ <=> 3-Hydroxypimeloyl-[acp] methyl ester + NADP+ (R10120, EC 1.1.1.100). Catalysed by 3-oxoacyl-[acyl-carrier protein] reductase: fabG_1, hdhA_4, fabG_2, fabG_5, fabG_6.
(8) 3-Hydroxypimeloyl-[acp] methyl ester <=> Enoylpimeloyl-[acp] methyl ester. 3-Hydroxypimeloyl-[acp] methyl ester <=> Enoylpimeloyl-[acp] methyl ester + H2O (R10121, EC 4.2.1.59). Catalysed by 3-hydroxyacyl-[acyl-carrier-protein] dehydratase: fabZ.
(9) Enoylpimeloyl-[acp] methyl ester <=> Pimeloyl-[acyl-carrier protein] methyl ester. Enoylpimeloyl-[acp] methyl ester + NADPH + H+ <=> Pimeloyl-[acyl-carrier protein] methyl ester + NADP+ (R10122, EC 1.3.1.10). Catalysed by enoyl-[acyl-carrier protein] reductase I: fabI.
(10) Pimeloyl-[acyl-carrier protein] methyl ester <=> Pimeloyl-[acyl-carrier protein]. Reaction R09725. No gene is listed for this step.

Reaction sequence 51 (genes listed for only part of it)
(1) Chorismate <=> 4-Hydroxybenzoate. Reaction R01302. No gene is listed for this step.
(2) 4-Hydroxybenzoate + all-trans-Polyprenyl diphosphate <=> 4-Hydroxy-3-polyprenylbenzoate. all-trans-Polyprenyl diphosphate + 4-Hydroxybenzoate <=> 4-Hydroxy-3-polyprenylbenzoate + Diphosphate (R05000, EC 2.5.1.39). Catalysed by 4-hydroxybenzoate polyprenyltransferase: ubiA (NCTC9239_02476).

Name of this pathway: Metabolic pathways - Brevundimonas vancanneytii
KEGG pathway bvy01100
